One subsystem of GCA_003269275.1 (dienerlab/2026_strain_course), a genome-scale metabolic model of an organism or community that the file does not name: 8 reactions and 2 genes.

1. 4-hydroxybenzaldehyde:NAD+ oxidoreductase, EC 1.2.1.28
   H2O + NAD + p-Hydroxybenzaldehyde <=> 2 H+ + NADH + 4-Hydroxybenzoate  (cytosol)
   Genes: QLTS01000010_1_41

2. Benzaldehyde:NAD+ oxidoreductase, EC 1.2.1.29
   H2O + NAD + Benzaldehyde <=> 2 H+ + NADH + Benzoate  (cytosol)
   Genes: QLTS01000010_1_41

3. Phenylethylalcohol:NAD+ oxidoreductase, EC 1.1.1.1
   NAD + 2-phenylethanol <=> H+ + NADH + alpha-Tolualdehyde  (cytosol)
   Genes: QLTS01000008_1_85

4. 4-Hydroxyphenylethanol:NAD+ oxidoreductase, EC 1.1.1.1
   NAD + Tyrosol <=> H+ + NADH + 4-Hydroxyphenylacetaldehyde  (cytosol)
   Genes: QLTS01000008_1_85

5. p-Methylbenzaldehyde:NADP+ oxidoreductase, EC 1.2.1.28
   H2O + NADP + p-Tolualdehyde <=> 2 H+ + NADPH + Toluate  (cytosol)
   Genes: QLTS01000010_1_41

6. rxn03934, EC 1.2.1.28
   H2O + NADP + o-Tolualdehyde <=> 2 H+ + NADPH + o-Toluate  (cytosol)
   Genes: QLTS01000010_1_41

7. rxn03935, EC 1.2.1.28
   H2O + NADP + m-Tolualdehyde <=> 2 H+ + NADPH + m-toluate  (cytosol)
   Genes: QLTS01000010_1_41

8. 3-hydroxybenzaldehyde:NAD+ oxidoreductase, EC 1.2.1.28
   H2O + NAD + 3-Hydroxybenzaldehyde <=> 2 H+ + NADH + 3-Hydroxybenzoate  (cytosol)
   Genes: QLTS01000010_1_41

Subsystem: 3-chlorotoluene degradation II